One subsystem of Enterobacter-Hormaechei (paromita98/RECONSTRUCTION-OF-GENOME-SCALE-METABOLIC-MODEL), a genome-scale metabolic model of Enterobacter hormaechei: 5 reactions and 8 genes.

1. ATP phosphohydrolase (protein-secreting), EC 7.1.2.2, 3.6.3.14
   H2O + ATP -> Phosphate + H+ + ADP  (cytosol)
   Genes: NZ_CP035385_1_4827029_4828567 or NZ_CP035385_1_1049934_1051652 or NZ_CP035385_1_1360351_1361406 or NZ_CP035385_1_1562839_1564554 or NZ_CP035385_1_2576049_2574970 or NZ_CP035385_1_4838280_4839038
   KEGG R00086; MetaNetX MNXR96131

2. UDP-N-acetyl-D-glucosamine 2-epimerase, EC 5.1.3.14
   H2O + UDP-N-acetylglucosamine -> UDP + N-Acetyl-D-mannosamine  (cytosol)
   Genes: NZ_CP035385_1_169522_170628
   KEGG R00414; MetaNetX MNXR105025

3. UDP-N-acetyl-D-glucosamine 2-epimerase, EC 5.1.3.14
   UDP-N-acetylglucosamine <-> UDP-N-acetyl-D-mannosamine  (cytosol)
   Genes: NZ_CP035385_1_169522_170628
   MetaNetX MNXR105024

4. N-acetyl-D-mannosamine N-acetylmannosaminohydrolase, EC 5.1.3.14
   H2O + UDP-N-acetyl-D-mannosamine -> UDP + N-Acetyl-D-mannosamine  (cytosol)
   Genes: NZ_CP035385_1_169522_170628
   MetaNetX MNXR107680

5. UDP-N-acetyl-D-glucosamine:undecaprenyl-phosphate N-acetyl-D-glucosamine phosphotransferase, EC 2.7.8.33
   UDP-N-acetylglucosamine + Undecaprenylphosphate <-> UMP + Undecaprenyl diphospho N-acetyl-glucosamine  (cytosol)
   Genes: NZ_CP035385_1_167299_168399

Subsystem: poly(glycerol phosphate) wall teichoic acid biosynthesis